One subsystem of KBase model GCF_000164675.2, a genome-scale metabolic model of Streptococcus parasanguinis ATCC 15912: 11 reactions and 2 genes.
The model file names no subsystems; reactions are grouped by the subsystem or pathway that their identifiers have in BiGG, VMH, KEGG or MetaCyc, so a group may be only a fragment of its pathway.

1. L-Tyrosine:2-oxoglutarate aminotransferase, EC 2.6.1.1, 2.6.1.5, 2.6.1.57
   2-Oxoglutarate + L-Tyrosine <-> L-Glutamate + p-hydroxyphenylpyruvate  (cytosol)
   Genes: HMPREF0833_RS03215 or HMPREF0833_RS07460

2. (1R,6R)-6-hydroxy-2-succinylcyclohexa-2,4-diene-1-carboxylate hydrolyase (2-succinylbenzoate-forming), EC 4.2.1.113
   SHCHC -> H2O + Succinylbenzoate  (cytosol)

3. O-Succinylbenzoate:CoA ligase (AMP-forming), EC 6.2.1.26
   ATP + CoA + Succinylbenzoate -> PPi + AMP + H+ + Succinylbenzoyl-CoA  (cytosol)

4. O-Succinylbenzoyl-CoA 1,4-dihydroxy-2-naphthoate-lyase, EC 4.1.3.36
   Succinylbenzoyl-CoA -> CoA + 1-4-Dihydroxy-2-naphthoate  (cytosol)

5. S-adenosyl-L-methionine:3-(all-trans-octaprenyl)benzene-1,2-diol 2-O-methyltransferase, EC 2.1.1.222
   S-Adenosyl-L-methionine + 2-Octaprenyl-6-hydroxyphenol -> S-Adenosyl-homocysteine + H+ + 2-Octaprenyl-6-methoxyphenol  (cytosol)

6. rxn03397_c0, EC 2.1.1.201
   S-Adenosyl-L-methionine + 2-Octaprenyl-6-methoxy-1,4-benzoquinone -> S-Adenosyl-homocysteine + H+ + 2-Octaprenyl-3-methyl-6-methoxy-1,4-benzoquinone  (cytosol)

7. 2-Octaprenyl-3-methyl-6-methoxy-1,4-benzoquinone ,NADPH2:oxygen oxidoreductase, EC 1.14.13.-
   NADPH + O2 + H+ + 2-Octaprenyl-3-methyl-6-methoxy-1,4-benzoquinone -> H2O + NADP + 2-Octaprenyl-3-methyl-5-hydroxy-6-methoxy-1,4-benzoquinone  (cytosol)

8. 3-demethylubiquinone-9 3-o-methyltransferase, EC 2.1.1.64
   S-Adenosyl-L-methionine + 2-Octaprenyl-3-methyl-5-hydroxy-6-methoxy-1,4-benzoquinone -> S-Adenosyl-homocysteine + H+ + Ubiquinone-8  (cytosol)

9. all-trans-octaprenyl-diphosphate:4-hydroxybenzoate 3-octaprenyltransferase, EC 2.5.1.-, 2.5.1.39
   4-Hydroxybenzoate + Farnesylfarnesylgeraniol -> PPi + H+ + 3-Octaprenyl-4-hydroxybenzoate  (cytosol)

10. 3-octaprenyl-4-hydroxybenzoate carboxy-lyase, EC 4.1.1.-
   H+ + 3-Octaprenyl-4-hydroxybenzoate -> CO2 + 2-Octaprenylphenol  (cytosol)

11. Chorismate hydroxymutase, EC 5.4.4.2, 5.4.99.6
   Chorismate -> Isochorismate  (cytosol)

Subsystem: Ubiquinone and other terpenoid-quinone biosynthesis